One subsystem of SRR9206245.asm1 (Gibbons-Lab/2021_microbiome_course_data), a genome-scale metabolic model of an organism or community that the file does not name: 85 reactions and 5 genes.
The model file names no subsystems; reactions are grouped by the subsystem or pathway that their identifiers have in BiGG, VMH, KEGG or MetaCyc, so a group may be only a fragment of its pathway.

1. 3AMP transport via diffusion (extracellular to periplasm)
   3 AMP [extracellular space] <=> 3 AMP [periplasm]

2. 3CMP transport via diffusion (extracellular to periplasm)
   3 CMP [extracellular space] <=> 3 CMP [periplasm]

3. LalaDgluMdap (tripeptide) transport via diffusion (extracellular to periplasm)
   L-alanine-D-glutamate-meso-2,6-diaminoheptanedioate [extracellular space] <=> L-alanine-D-glutamate-meso-2,6-diaminoheptanedioate [periplasm]

4. Adenine transport via diffusion (extracellular to periplasm)
   Adenine [extracellular space] <=> Adenine [periplasm]

5. AEP transport via diffusion extracellular to periplasm
   2-Aminoethylphosphonate [extracellular space] <=> 2-Aminoethylphosphonate [periplasm]

6. L-alanine transport via diffusion (extracellular to periplasm)
   L-Alanine [extracellular space] <=> L-Alanine [periplasm]

7. GlcNAc-anhMurNAc transport via diffusion (extracellular to periplasm)
   N-Acetyl-D-glucosamine(anhydrous)N-Acetylmuramic acid [extracellular space] <=> N-Acetyl-D-glucosamine(anhydrous)N-Acetylmuramic acid [periplasm]

8. L-arginine transport via diffusion (extracellular to periplasm)
   L-Arginine [extracellular space] <=> L-Arginine [periplasm]

9. L-asparagine transport via diffusion (extracellular to periplasm)
   L-Asparagine [extracellular space] <=> L-Asparagine [periplasm]

10. Butyrate transport via diffusion (extracellular to periplasm)
   Butyrate (n-C4:0) [extracellular space] <=> Butyrate (n-C4:0) [periplasm]

11. Cadmium (Cd+2) transport via diffusion (extracellular to periplasm)
   Cadmium [extracellular space] <=> Cadmium [periplasm]

12. Choline transport via diffusion (extracellular to periplasm)
   Choline [extracellular space] <=> Choline [periplasm]

13. Cellobiose transport transport via diffusion extracellular to periplasm
   Cellobiose [extracellular space] <=> Cellobiose [periplasm]

14. Chloramphenicol transport via diffusion (extracellular to periplasm)
   Chloramphenicol [extracellular space] <=> Chloramphenicol [periplasm]

15. CO2 transport via diffusion (extracellular to periplasm)
   CO2 [extracellular space] <=> CO2 [periplasm]
   Genes: none (spontaneous)

16. L-carnitine transport via diffusion (extracellular to periplasm)
   L-Carnitine [extracellular space] <=> L-Carnitine [periplasm]

17. Cyanide transport via diffusion (extracellular to periplasm)
   Hydrogen cyanide [extracellular space] <=> Hydrogen cyanide [periplasm]

18. DAMP transport via diffusion (extracellular to periplasm)
   DAMP [extracellular space] <=> DAMP [periplasm]

19. 1,5-Diaminopentane transport via diffusion (extracellular to periplasm)
   1,5-Diaminopentane [extracellular space] <=> 1,5-Diaminopentane [periplasm]

20. Decanoate transport via diffusion (extracellular to periplasm)
   Decanoate (n-C10:0) [extracellular space] <=> Decanoate (n-C10:0) [periplasm]

21. DCMP transport via diffusion (extracellular to periplasm)
   DCMP [extracellular space] <=> DCMP [periplasm]

22. DGMP transport via diffusion (extracellular to periplasm)
   DGMP [extracellular space] <=> DGMP [periplasm]

23. DIMP transport via diffusion (extracellular to periplasm)
   DIMP C10H12N4O7P [extracellular space] <=> DIMP C10H12N4O7P [periplasm]

24. Doxorubicin transport via diffusion (extracellular to periplasm)
   Doxorubicin [extracellular space] <=> Doxorubicin [periplasm]

25. Deoxyribose transport via diffusion extracellular to periplasm
   Deoxyribose [extracellular space] <=> Deoxyribose [periplasm]

26. DTMP transport via diffusion (extracellular to periplasm)
   DTMP [extracellular space] <=> DTMP [periplasm]

27. DUMP transport via diffusion (extracellular to periplasm)
   DUMP [extracellular space] <=> DUMP [periplasm]

28. D-lactate transport via diffusion (extracellular to periplasm)
   D-Lactate [extracellular space] <=> D-Lactate [periplasm]

29. Iron (II) transport via diffusion (extracellular to periplasm)
   Fe2+ [extracellular space] <=> Fe2+ [periplasm]
   Genes: k141_94_148

30. D-fructose transport via diffusion (extracellular to periplasm)
   D-Fructose [extracellular space] <=> D-Fructose [periplasm]

31. L-fucose transport via diffusion (extracellular to periplasm)
   L-Fucose [extracellular space] <=> L-Fucose [periplasm]

32. Fusidic acid transport via diffusion (extracellular to periplasm)
   Fusidic acid [extracellular space] <=> Fusidic acid [periplasm]

33. Beta D-galactose transport via diffusion (extracellular to periplasm)
   Beta D-Galactose [extracellular space] <=> Beta D-Galactose [periplasm]

34. D-galactarte transport via diffusion (extracellular to periplasm)
   D-Galactarate [extracellular space] <=> D-Galactarate [periplasm]

35. D-glucuronat transport via diffusion (extracellular to periplasm)
   D-Glucuronate [extracellular space] <=> D-Glucuronate [periplasm]

36. L-glutamine transport via diffusion (extracellular to periplasm)
   L-Glutamine [extracellular space] <=> L-Glutamine [periplasm]

37. L-glutamate transport via diffusion (extracellular to periplasm)
   L-Glutamate [extracellular space] <=> L-Glutamate [periplasm]

38. Glycine betaine transport via diffusion (extracellular to periplasm)
   Glycine betaine [extracellular space] <=> Glycine betaine [periplasm]

39. Glycerol-3-phosphate transport via diffusion (extracellular to periplasm)
   Glycerol 3-phosphate [extracellular space] <=> Glycerol 3-phosphate [periplasm]

40. Glycolate transport via diffusion (extracellular to periplasm)
   Glycolate [extracellular space] <=> Glycolate [periplasm]

41. Hydrogen peroxide transport via diffusion (external)
   Hydrogen peroxide [extracellular space] <=> Hydrogen peroxide [periplasm]
   Genes: none (spontaneous)

42. H2O transport via diffusion (extracellular to periplasm)
   H2O [extracellular space] <=> H2O [periplasm]
   Genes: none (spontaneous)

43. H2s transport via diffusion (extracellular to periplasm)
   Hydrogen sulfide [extracellular space] <=> Hydrogen sulfide [periplasm]

44. Hydrogen transport via diffusion (extracellular to periplasm)
   Hydrogen [extracellular space] <=> Hydrogen [periplasm]
   Genes: k141_81_33 and k141_81_35

45. L-histidine transport via diffusion (extracellular to periplasm)
   L-Histidine [extracellular space] <=> L-Histidine [periplasm]

46. Hexanoate transport via diffusion (extracellular to periplasm)
   Hexanoate (n-C6:0) [extracellular space] <=> Hexanoate (n-C6:0) [periplasm]

47. L-isoleucine transport via diffusion (extracellular to periplasm)
   L-Isoleucine [extracellular space] <=> L-Isoleucine [periplasm]

48. Indole transport via diffusion (extracellular to periplasm)
   Indole [extracellular space] <=> Indole [periplasm]

49. L-alanyl-D-glutamate transport via diffusion (extracellular to periplasm)
   L-alanine-D-glutamate [extracellular space] <=> L-alanine-D-glutamate [periplasm]

50. L-alanyl-L-glutamate transport via diffusion (extracellular to periplasm)
   L-alanine-L-glutamate [extracellular space] <=> L-alanine-L-glutamate [periplasm]

51. L-leucine transport via diffusion (extracellular to periplasm)
   L-Leucine [extracellular space] <=> L-Leucine [periplasm]

52. L-Lyxose transport via diffusion (extracellular to periplasm)
   L-Lyxose [extracellular space] <=> L-Lyxose [periplasm]

53. L-lactate transport via diffusion (extracellular to periplasm)
   L-Lactate [extracellular space] <=> L-Lactate [periplasm]

54. D-mannose transport via diffusion (extracellular to periplasm)
   D-Mannose [extracellular space] <=> D-Mannose [periplasm]

55. Methanol transport via diffusion (extracellular to periplasm)
   Methanol [extracellular space] <=> Methanol [periplasm]
   Genes: none (spontaneous)

56. L-methionine transport via diffusion (extracellular to periplasm)
   L-Methionine [extracellular space] <=> L-Methionine [periplasm]

57. Magnesium (Mg+2) transport via diffusion (extracellular to periplasm)
   Magnesium [extracellular space] <=> Magnesium [periplasm]
   Genes: k141_64_20

58. Ammonia transport via diffusion (extracellular to periplasm)
   Ammonium [extracellular space] <=> Ammonium [periplasm]
   Genes: none (spontaneous)

59. Nitrite transport via diffusion (extracellular to periplasm)
   Nitrite [extracellular space] <=> Nitrite [periplasm]

60. Nitrate transport via diffusion (extracellular to periplasm)
   Nitrate [extracellular space] <=> Nitrate [periplasm]

61. Oxygen transport via diffusion (extracellular to periplasm)
   O2 [extracellular space] <=> O2 [periplasm]
   Genes: none (spontaneous)

62. Octanoate transport via diffusion (extracellular to periplasm)
   Octanoate (n-C8:0) [extracellular space] <=> Octanoate (n-C8:0) [periplasm]

63. Phenethylacetaldehyde transport via diffusion (extracellular to periplasm)
   Phenylacetaldehyde [extracellular space] <=> Phenylacetaldehyde [periplasm]

64. Phenethylamine transport via diffusion (extracellular to periplasm)
   Phenethylamine [extracellular space] <=> Phenethylamine [periplasm]

65. L-Prolinylglycine transport via diffusion (extracellular to periplasm)
   L-Prolinylglycine [extracellular space] <=> L-Prolinylglycine [periplasm]

66. L-proline transport via diffusion (extracellular to periplasm)
   L-Proline [extracellular space] <=> L-Proline [periplasm]

67. Ribose transport via diffusion (extracellular to periplasm)
   D-Ribose [extracellular space] <=> D-Ribose [periplasm]

68. L-rhamnose transport via diffusion (extracellular to periplasm)
   L-Rhamnose [extracellular space] <=> L-Rhamnose [periplasm]

69. Selenate transport via diffusion (extracellular to periplasm)
   Selenate [extracellular space] <=> Selenate [periplasm]

70. L-serine transport via diffusion (extracellular to periplasm)
   L-Serine [extracellular space] <=> L-Serine [periplasm]

71. Selenite transport via diffusion (extracellular to periplasm)
   Selenite [extracellular space] <=> Selenite [periplasm]

72. Sulfite transport via diffusion (extracellular to periplasm)
   Sulfite [extracellular space] <=> Sulfite [periplasm]

73. Sulfate transport via diffusion (extracellular to periplasm)
   Sulfate [extracellular space] <=> Sulfate [periplasm]
   Genes: k141_86_189

74. Sucrose transport transport via diffusion (extracellular to periplasm)
   Sucrose [extracellular space] <=> Sucrose [periplasm]

75. Thiocyanate transport via diffusion (extracellular to periplasm)
   Thiocyanate [extracellular space] <=> Thiocyanate [periplasm]

76. L-threonine transport via diffusion (extracellular to periplasm)
   L-Threonine [extracellular space] <=> L-Threonine [periplasm]

77. Trehalose transport via diffusion (extracellular to periplasm)
   Trehalose [extracellular space] <=> Trehalose [periplasm]

78. Thiosulfate transport via diffusion (extracellular to periplasm)
   Thiosulfate [extracellular space] <=> Thiosulfate [periplasm]

79. Tetracycline transport via diffusion (extracellular to periplasm)
   Tetracycline [extracellular space] <=> Tetracycline [periplasm]

80. UDP-N-acetyl-D-glucosamine transport via diffusion (extracellular to periplasm)
   UDP-N-acetyl-D-glucosamine [extracellular space] <=> UDP-N-acetyl-D-glucosamine [periplasm]

81. Uracil transport via diffusion (extracellular to periplasm)
   Uracil [extracellular space] <=> Uracil [periplasm]

82. L-valine transport via diffusion (extracellular to periplasm)
   L-Valine [extracellular space] <=> L-Valine [periplasm]

83. Xanthine transport via diffusion (extracellular to periplasm)
   Xanthine [extracellular space] <=> Xanthine [periplasm]

84. XMP transport via diffusion (extracellular to periplasm)
   Xanthosine 5'-phosphate [extracellular space] <=> Xanthosine 5'-phosphate [periplasm]

85. D-xylose transport via diffusion (extracellular to periplasm)
   D-Xylose [extracellular space] <=> D-Xylose [periplasm]

Subsystem: Transport, Outer Membrane Porin